Cardiolipin Biosynthesis CL(10:0/13:0/a-21:0/a-25:0) (SMP0599107)

Organism: Rattus norvegicus
Category: Metabolite Pathway / Metabolic
Propagated by homology from SMP0177246

Description
Cardiolipin (CL) is an important component of the inner mitochondrial membrane where it constitutes about 20% of the total lipid composition. It is essential for the optimal function of numerous enzymes that are involved in mitochondrial energy metabolism (Wikipedia). Cardiolipin biosynthesis occurs mainly in the mitochondria, but there also exists an alternative synthesis route for CDP-diacylglycerol that takes place in the endoplasmic reticulum. This second route may supplement this pathway. All membrane-localized enzymes are coloured dark green in the image. First, dihydroxyacetone phosphate (or glycerone phosphate) from glycolysis is used by the cytosolic enzyme glycerol-3-phosphate dehydrogenase [NAD(+)] to synthesize sn-glycerol 3-phosphate. Second, the mitochondrial outer membrane enzyme glycerol-3-phosphate acyltransferase esterifies an acyl-group to the sn-1 position of sn-glycerol 3-phosphate to form 1-acyl-sn-glycerol 3-phosphate (lysophosphatidic acid or LPA). Third, the enzyme 1-acyl-sn-glycerol-3-phosphate acyltransferase converts LPA into phosphatidic acid (PA or 1,2-diacyl-sn-glycerol 3-phosphate) by esterifying an acyl-group to the sn-2 position of the glycerol backbone. PA is then transferred to the inner mitochondrial membrane to continue cardiolipin synthesis. Fourth, magnesium-dependent phosphatidate cytidylyltransferase catalyzes the conversion of PA into CDP-diacylglycerol. Fifth, CDP-diacylglycerol--glycerol-3-phosphate 3-phosphatidyltransferase synthesizes phosphatidylglycerophosphate (PGP). Sixth, phosphatidylglycerophosphatase and protein-tyrosine phosphatase dephosphorylates PGP to form phosphatidylglycerol (PG). Last, cardiolipin synthase catalyzes the synthesis of cardiolipin by transferring a phosphatidyl group from a second CDP-diacylglycerol to PG. It requires a divalent metal cation cofactor.

References
PMID 15057822, PMID 22673903, PMID 15489334, PMID 15632090